Phospholipid Biosynthesis CL(16:0/19:0cycw7/17:0cycw7/19:0cycw7) (SMP0001417, PW001401)

Organism: Escherichia coli
Category: Metabolite Pathway / Metabolic

Description:
Phospholipids are membrane components in E. coli. The major phospholipids of E. coli are phosphatidylethanolamine, phosphatidylglycerol, and cardiolipin. All phospholipids contain sn-glycerol-3-phosphate esterified with fatty acids at the sn-1 and sn-2 positions. The reaction starts from a glycerone phosphate (dihydroxyacetone phosphate) produced in glycolysis. The glycerone phosphate is transformed into an sn-glycerol 3-phosphate (glycerol 3 phosphate) by NADPH-driven glycerol-3-phosphate dehydrogenase. sn-Glycerol 3-phosphate is transformed to a 1-acyl-sn-glycerol 3-phosphate (lysophosphatidic acid). This can be achieved by an sn-glycerol-3-phosphate acyltransferase that interacts either with a long-chain acyl-CoA or with an acyl-[acp]. The 1-acyl-sn-glycerol 3-phosphate is transformed into a 1,2-diacyl-sn-glycerol 3-phosphate (phosphatidic acid) through a 1-acylglycerol-3-phosphate O-acyltransferase. This compound is then converted into a CPD-diacylglycerol through a CTP phosphatidate cytididyltransferase. CPD-diacylglycerol can be transformed either into an L-1-phosphatidylserine or an L-1-phosphatidylglycerol-phosphate through a phosphatidylserine synthase or a phosphatidylglycerophosphate synthase, respectively. The L-1-phosphatidylserine transforms into L-1-phosphatidylethanolamine through a phosphatidylserine decarboxylase. On the other hand, L-1-phosphatidylglycerol-phosphate gets transformed into an L-1-phosphatidyl-glycerol through a phosphatidylglycerophosphatase. These 2 products combine to produce a cardiolipin and an ethanolamine. The L-1 phosphatidyl-glycerol can also interact with cardiolipin synthase resulting in a glycerol and a cardiolipin.

Proteins:
1-acyl-sn-glycerol-3-phosphate acyltransferase (plsC, P26647); Glycerol-3-phosphate dehydrogenase [NAD(P)+] (gpsA, P0A6S7); Phosphatidylglycerophosphatase A (pgpA, P18200); CDP-diacylglycerol--serine O-phosphatidyltransferase (pssA, P23830); Acyl carrier protein (acpP, P0A6A8); Glycerol-3-phosphate acyltransferase (plsB, P0A7A7); CDP-diacylglycerol--glycerol-3-phosphate 3-phosphatidyltransferase (pgsA, P0ABF8); cardiolipin synthase c (clsC, P75919); Phosphatidate cytidylyltransferase (cdsA, P0ABG1); Phosphatidylglycerophosphatase B (pgpB, P0A924)

Metabolites:
CDP-DG(19:1(9Z)/18:1(9Z)); CL(16:0/19:0cycv8c/17:0cycw7c/19:0cycv8c); Carbon dioxide; Coenzyme A; Cytidine monophosphate; Cytidine triphosphate; DG(19:1(9Z)/18:1(9Z)/0:0); Dihydroxyacetone phosphate; Ethanolamine; Glycerol 3-phosphate; Hydrogen Ion; L-Serine; LPA(18:1(9Z)/0:0); NADP; NADPH; Octadecenoyl-CoA (N-C18:1CoA); PE(19:iso/19:iso); PG(16:0/17:0cycw7c); PGP(16:0/16:0); PGP(16:0/16:1(9Z)); PS(16:0/18:0); PS(19:iso/19:iso); Phosphate; Pyrophosphate; Stearoyl-CoA; Water

Reactions and transport:
1. Dihydroxyacetone phosphate + Hydrogen Ion + NADPH => NADP + Glycerol 3-phosphate; catalyst: glycerol-3-phosphate dehydrogenase (aerobic) (gpsA); EC 1.1.1.94
2. Acyl carrier protein (acpP) + Glycerol 3-phosphate => Acyl carrier protein (acpP) + LPA(18:1(9Z)/0:0); catalyst: Glycerol-3-phosphate acyltransferase (plsB)
3. LPA(18:1(9Z)/0:0) + Stearoyl-CoA => Coenzyme A + DG(19:1(9Z)/18:1(9Z)/0:0); catalyst: 1-acyl-sn-glycerol-3-phosphate acyltransferase (plsC)
4. Cytidine triphosphate + Hydrogen Ion + DG(19:1(9Z)/18:1(9Z)/0:0) => CDP-DG(19:1(9Z)/18:1(9Z)) + Pyrophosphate; catalyst: Phosphatidate cytidylyltransferase (cdsA)
5. CDP-DG(19:1(9Z)/18:1(9Z)) + L-Serine => Cytidine monophosphate + PS(16:0/18:0) + Hydrogen Ion; catalyst: CDP-diacylglycerol--serine O-phosphatidyltransferase (pssA)
6. CDP-DG(19:1(9Z)/18:1(9Z)) + Glycerol 3-phosphate => Cytidine monophosphate + PGP(16:0/16:0) + Hydrogen Ion; catalyst: CDP-diacylglycerol--glycerol-3-phosphate 3-phosphatidyltransferase (pgsA); EC 2.7.8.5
7. Acyl carrier protein (acpP) + LPA(18:1(9Z)/0:0) => Acyl carrier protein (acpP) + DG(19:1(9Z)/18:1(9Z)/0:0); catalyst: 1-acyl-sn-glycerol-3-phosphate acyltransferase (plsC)
8. Octadecenoyl-CoA (N-C18:1CoA) + Glycerol 3-phosphate => Coenzyme A + LPA(18:1(9Z)/0:0); catalyst: Glycerol-3-phosphate acyltransferase (plsB)
9. PGP(16:0/16:1(9Z)) + Water => PG(16:0/17:0cycw7c) + Phosphate; catalyst: phosphatidylglycerophosphatase (pgpB, pgpA)
10. Hydrogen Ion + PS(19:iso/19:iso) => PE(19:iso/19:iso) + Carbon dioxide; catalyst: cardiolipin synthase c (clsC)
11. PE(19:iso/19:iso) + PG(16:0/17:0cycw7c) => Ethanolamine + CL(16:0/19:0cycv8c/17:0cycw7c/19:0cycv8c); catalyst: cardiolipin synthase c (clsC)

Linked pathways:
glycolysis and pyruvate dehydrogenase (SMP00807)

References:
PMID 26443744, PMID 8041620, PMID 9278503, PMID 16738553, PMID 10074094, PMID 6251087, PMID 6997313, PMID 1557036, PMID 2995358, PMID 2002065, PMID 9205837, PMID 3042771, PMID 7610040, PMID 3003065, PMID 8195097, PMID 9097040, PMID 2846511, PMID 8940025